Naphthalene degradation in Massilia putida
Subsystem of KBase model GCF_001941825.1, a genome-scale metabolic model of Massilia putida. It holds 3 reactions and 2 genes.
The model file names no subsystems; reactions are grouped by the subsystem or pathway that their identifiers have in BiGG, VMH, KEGG or MetaCyc, so a group may be only a fragment of its pathway.

1. salicylate,NADH:oxygen oxidoreductase (1-hydroxylating,decarboxylating) (rxn04724_c0), EC 1.14.13.1
   NADH + O2 + 2 H+ + 3-Methylsalicylate -> H2O + NAD + CO2 + 3-Methylcatechol  (cytosol)
   Genes: BVG12_RS02065 and BVG12_RS02175
   KEGG R06915

2. salicylate,NADH:oxygen oxidoreductase (1-hydroxylating,decarboxylating) (rxn04748_c0), EC 1.14.13.1
   NADH + O2 + 2 H+ + m-Cresotic acid -> H2O + NAD + CO2 + 4-Methylcatechol  (cytosol)
   Genes: BVG12_RS02065 and BVG12_RS02175
   KEGG R06939

3. salicylate,NADH:oxygen oxidoreductase (1-hydroxylating,decarboxylating) (rxn04745_c0), EC 1.14.13.1
   NADH + O2 + 2 H+ + 4-Hydroxymethylsalicylate -> H2O + NAD + CO2 + 4-Hydroxymethylcatechol  (cytosol)
   Genes: BVG12_RS02065 and BVG12_RS02175
   KEGG R06936